Fatty acid synthesis in Bacteroides sp 14 A
Subsystem of AGORA2 Bacteroides sp 14 A, a genome-scale metabolic model of Bacteroides sp 14 A, version 2.01. It holds 102 reactions and 28 genes.

- proton + Nicotinamide adenine dinucleotide - reduced + trans-Dec-2-enoyl-[acyl-carrier protein] → Decanoyl-ACP (n-C10:0ACP) + Nicotinamide adenine dinucleotide in the cytosol. enoyl-[acyl-carrier-protein] reductase (NADH) (n-C10:0) (EC 1.3.1.9), encoded by K429_RS0117430. MetaNetX MNXR68768.
- Decanoyl-ACP (n-C10:0ACP) + proton + Malonyl-[acyl-carrier protein] → 3-Oxododecanoyl-[acyl-carrier protein] + acyl carrier protein + Carbon dioxide in the cytosol. 3-oxoacyl-[acyl-carrier-protein] synthase (n-C12:0) (EC 2.3.1.41), encoded by ((K429_RS0116640 or K429_RS0116630 or K429_RS0108950) and (K429_RS0123145 or K429_RS0116855 or K429_RS0120825 or K429_RS0123985 or K429_RS0123995 or K429_RS0101650)) or (K429_RS0116670 or K429_RS0127430). MetaNetX MNXR81381.
- 3-Oxododecanoyl-[acyl-carrier protein] + proton + Nicotinamide adenine dinucleotide phosphate - reduced ⇌ (R)-3-Hydroxydodecanoyl-[acyl-carrier protein] + Nicotinamide adenine dinucleotide phosphate in the cytosol. 3-oxoacyl-[acyl-carrier-protein] reductase (n-C12:0) (EC 1.1.1.100), encoded by K429_RS0123115 or K429_RS0116675 or K429_RS0123970 or K429_RS0113995 or K429_RS0124980 or K429_RS0116625 or K429_RS0123120 or K429_RS0113240 or K429_RS0127450. MetaNetX MNXR68184.
- acyl carrier protein + Carbon dioxide + Water + Myristoyl-ACP (n-C14:0ACP) + 2 Nicotinamide adenine dinucleotide phosphate → Dodecanoyl-ACP (n-C12:0ACP) + 3 proton + Malonyl-[acyl-carrier protein] + 2 Nicotinamide adenine dinucleotide phosphate - reduced in the cytosol. Fatty-acyl-ACP synthase (n-C14:0ACP), reversed, no gene assigned. MetaNetX MNXR55397.
- Dodecanoyl-ACP (n-C12:0ACP) + proton + Malonyl-[acyl-carrier protein] → 3-Oxotetradecanoyl-[acyl-carrier protein] + acyl carrier protein + Carbon dioxide in the cytosol. 3-oxoacyl-[acyl-carrier-protein] synthase (n-C14:0) (EC 2.3.1.41), encoded by ((K429_RS0108950 or K429_RS0116630 or K429_RS0116640) and (K429_RS0123985 or K429_RS0120825 or K429_RS0101650 or K429_RS0123995 or K429_RS0123145 or K429_RS0116855)) or (K429_RS0116670 or K429_RS0127430). MetaNetX MNXR81382.
- 3-Oxotetradecanoyl-[acyl-carrier protein] + proton + Nicotinamide adenine dinucleotide phosphate - reduced ⇌ (R)-3-Hydroxytetradecanoyl-[acyl-carrier protein] + Nicotinamide adenine dinucleotide phosphate in the cytosol. 3-oxoacyl-[acyl-carrier-protein] reductase (n-C14:0) (EC 1.1.1.100), encoded by K429_RS0116625 or K429_RS0123120 or K429_RS0127450 or K429_RS0113240 or K429_RS0123115 or K429_RS0113995 or K429_RS0124980 or K429_RS0123970 or K429_RS0116675. MetaNetX MNXR68185.
- proton + Malonyl-[acyl-carrier protein] + Octanoyl-ACP (n-C8:0ACP) → 3-Oxodecanoyl-[acyl-carrier protein] + acyl carrier protein + Carbon dioxide in the cytosol. 3-oxoacyl-[acyl-carrier-protein] synthase (n-C10:0) (EC 2.3.1.41), encoded by ((K429_RS0116855 or K429_RS0123145 or K429_RS0101650 or K429_RS0123995 or K429_RS0123985 or K429_RS0120825) and (K429_RS0108950 or K429_RS0116630 or K429_RS0116640)) or (K429_RS0127430 or K429_RS0116670). MetaNetX MNXR81380.
- 3-Oxodecanoyl-[acyl-carrier protein] + proton + Nicotinamide adenine dinucleotide phosphate - reduced ⇌ (R)-3-Hydroxydecanoyl-[acyl-carrier protein] + Nicotinamide adenine dinucleotide phosphate in the cytosol. 3-oxoacyl-[acyl-carrier-protein] reductase (n-C10:0) (EC 1.1.1.100), encoded by K429_RS0123115 or K429_RS0113995 or K429_RS0124980 or K429_RS0116675 or K429_RS0123970 or K429_RS0116625 or K429_RS0123120 or K429_RS0127450 or K429_RS0113240. MetaNetX MNXR68183.
- 10-methyl-undecanoyl-ACP + proton + Malonyl-[acyl-carrier protein] → 12-methyl-3-oxo-tridecanoyl-ACP + acyl carrier protein + Carbon dioxide in the cytosol. 10-methyl-undecanoyl-ACPmalonyl-[acyl-carrier-protein] C-acyltransferase (decarboxylating) (EC 2.3.1.41), encoded by (K429_RS0120825 or K429_RS0123985 or K429_RS0123995 or K429_RS0101650 or K429_RS0123145 or K429_RS0116855) and (K429_RS0108950 or K429_RS0116630 or K429_RS0116640). MetaNetX MNXR47572.
- 12-methyl-3-oxo-tridecanoyl-ACP + proton + Nicotinamide adenine dinucleotide phosphate - reduced ⇌ 12-methyl-3-hydroxy-tridecanoyl-ACP + Nicotinamide adenine dinucleotide phosphate in the cytosol. 12-methyl-3-oxo-tridecanoyl-ACPNADP+ oxidoreductase (EC 1.1.1.100), encoded by K429_RS0127450 or K429_RS0113240 or K429_RS0116625 or K429_RS0123120 or K429_RS0113995 or K429_RS0124980 or K429_RS0123970 or K429_RS0116675 or K429_RS0123115. MetaNetX MNXR27700.
- 10-methyl-dodecanoyl-ACP + proton + Malonyl-[acyl-carrier protein] → 12-methyl-3-oxo-tetra-decanoyl-ACP + acyl carrier protein + Carbon dioxide in the cytosol. 10-methyl-dodecanoyl-ACPmalonyl-[acyl-carrier-protein] C-acyltransferase (decarboxylating) (EC 2.3.1.41), encoded by (K429_RS0116640 or K429_RS0116630 or K429_RS0108950) and (K429_RS0116855 or K429_RS0123145 or K429_RS0101650 or K429_RS0123995 or K429_RS0123985 or K429_RS0120825). MetaNetX MNXR47558.
- 12-methyl-3-oxo-tetra-decanoyl-ACP + proton + Nicotinamide adenine dinucleotide phosphate - reduced ⇌ 12-methyl-3-hydroxy-tetra-decanoyl-ACP + Nicotinamide adenine dinucleotide phosphate in the cytosol. 12-methyl-3-oxo-tetra-decanoyl-ACPNADP+ oxidoreductase (EC 1.1.1.100), encoded by K429_RS0123115 or K429_RS0124980 or K429_RS0113995 or K429_RS0123970 or K429_RS0116675 or K429_RS0123120 or K429_RS0116625 or K429_RS0127450 or K429_RS0113240. MetaNetX MNXR27650.
- 12-methyl-3-hydroxy-tetra-decanoyl-ACP → 12-methyl-trans-tetra-dec-2-enoyl-ACP + Water in the cytosol. 12-methyl-3-hydroxy-tetra-decanoyl-ACP hydro-lyase (EC 4.2.1.59), no gene assigned. MetaNetX MNXR27651.
- 12-methyl-trans-tetra-dec-2-enoyl-ACP + proton + Nicotinamide adenine dinucleotide - reduced → 12-methyl-tetra-decanoyl-ACP + Nicotinamide adenine dinucleotide in the cytosol. 12-methyl-trans-tetra-dec-2-enoyl-ACPNAD+ oxidoreductase (A-specific) (EC 1.3.1.9), encoded by K429_RS0117430. MetaNetX MNXR27711.
- 12-methyl-tetra-decanoyl-ACP + proton + Malonyl-[acyl-carrier protein] → 14-methyl-3-oxo-hexa-decanoyl-ACP + acyl carrier protein + Carbon dioxide in the cytosol. 12-methyl-tetra-decanoyl-ACPmalonyl-[acyl-carrier-protein] C-acyltransferase (decarboxylating) (EC 2.3.1.41), encoded by (K429_RS0108950 or K429_RS0116630 or K429_RS0116640) and (K429_RS0123995 or K429_RS0101650 or K429_RS0120825 or K429_RS0123985 or K429_RS0116855 or K429_RS0123145). MetaNetX MNXR47559.
- 14-methyl-3-oxo-hexa-decanoyl-ACP + proton + Nicotinamide adenine dinucleotide phosphate - reduced ⇌ 14-methyl-3-hydroxy-hexa-decanoyl-ACP + Nicotinamide adenine dinucleotide phosphate in the cytosol. 14-methyl-3-oxo-hexa-decanoyl-ACPNADP+ oxidoreductase (EC 1.1.1.100), encoded by K429_RS0113240 or K429_RS0127450 or K429_RS0116625 or K429_RS0123120 or K429_RS0123970 or K429_RS0116675 or K429_RS0113995 or K429_RS0124980 or K429_RS0123115. MetaNetX MNXR27654.
- 14-methyl-3-hydroxy-hexa-decanoyl-ACP → 14-methyl-trans-hexa-dec-2-enoyl-ACP + Water in the cytosol. 14-methyl-3-hydroxy-hexa-decanoyl-ACP hydro-lyase (EC 4.2.1.59), no gene assigned. MetaNetX MNXR27655.
- 14-methyl-trans-hexa-dec-2-enoyl-ACP + proton + Nicotinamide adenine dinucleotide - reduced → 14-methyl-hexa-decanoyl-ACP + Nicotinamide adenine dinucleotide in the cytosol. 14-methyl-trans-hexa-dec-2-enoyl-ACPNAD+ oxidoreductase (A-specific) (EC 1.3.1.9), encoded by K429_RS0117430. MetaNetX MNXR27712.
- 11-methyl-dodecanoyl-ACP + proton + Malonyl-[acyl-carrier protein] → 13-methyl-3-oxo-tetra-decanoyl-ACP + acyl carrier protein + Carbon dioxide in the cytosol. 11-methyl-dodecanoyl-ACPmalonyl-[acyl-carrier-protein] C-acyltransferase (decarboxylating) (EC 2.3.1.41), encoded by (K429_RS0123145 or K429_RS0116855 or K429_RS0120825 or K429_RS0123985 or K429_RS0123995 or K429_RS0101650) and (K429_RS0116630 or K429_RS0116640 or K429_RS0108950). MetaNetX MNXR47565.
- 13-methyl-3-oxo-tetra-decanoyl-ACP + proton + Nicotinamide adenine dinucleotide phosphate - reduced ⇌ 13-methyl-3-hydroxy-tetra-decanoyl-ACP + Nicotinamide adenine dinucleotide phosphate in the cytosol. 13-methyl-3-oxo-tetra-decanoyl-ACPNADP+ oxidoreductase (EC 1.1.1.100), encoded by K429_RS0116675 or K429_RS0123970 or K429_RS0113995 or K429_RS0124980 or K429_RS0123115 or K429_RS0113240 or K429_RS0127450 or K429_RS0116625 or K429_RS0123120. MetaNetX MNXR27675.
- 13-methyl-3-hydroxy-tetra-decanoyl-ACP → 13-methyl-trans-tetra-dec-2-enoyl-ACP + Water in the cytosol. 13-methyl-3-hydroxy-tetra-decanoyl-ACP hydro-lyase (EC 4.2.1.59), no gene assigned. MetaNetX MNXR27676.
- 13-methyl-trans-tetra-dec-2-enoyl-ACP + proton + Nicotinamide adenine dinucleotide - reduced → 13-methyl-tetra-decanoyl-ACP + Nicotinamide adenine dinucleotide in the cytosol. 13-methyl-trans-tetra-dec-2-enoyl-ACPNAD+ oxidoreductase (A-specific) (EC 1.3.1.9), encoded by K429_RS0117430. MetaNetX MNXR27717.
- 13-methyl-tetra-decanoyl-ACP + proton + Malonyl-[acyl-carrier protein] → 15-methyl-3-oxo-hexa-decanoyl-ACP + acyl carrier protein + Carbon dioxide in the cytosol. 13-methyl-tetra-decanoyl-ACPmalonyl-[acyl-carrier-protein] C-acyltransferase (decarboxylating) (EC 2.3.1.41), encoded by (K429_RS0116640 or K429_RS0116630 or K429_RS0108950) and (K429_RS0123985 or K429_RS0120825 or K429_RS0101650 or K429_RS0123995 or K429_RS0123145 or K429_RS0116855). MetaNetX MNXR47566.
- 15-methyl-3-oxo-hexa-decanoyl-ACP + proton + Nicotinamide adenine dinucleotide phosphate - reduced ⇌ 15-methyl-3-hydroxy-hexa-decanoyl-ACP + Nicotinamide adenine dinucleotide phosphate in the cytosol. 15-methyl-3-oxo-hexa-decanoyl-ACPNADP+ oxidoreductase (EC 1.1.1.100), encoded by K429_RS0127450 or K429_RS0113240 or K429_RS0116625 or K429_RS0123120 or K429_RS0113995 or K429_RS0124980 or K429_RS0116675 or K429_RS0123970 or K429_RS0123115. MetaNetX MNXR27679.
- 15-methyl-3-hydroxy-hexa-decanoyl-ACP → 15-methyl-trans-hexa-dec-2-enoyl-ACP + Water in the cytosol. 15-methyl-3-hydroxy-hexa-decanoyl-ACP hydro-lyase (EC 4.2.1.59), no gene assigned. MetaNetX MNXR27680.
- 15-methyl-trans-hexa-dec-2-enoyl-ACP + proton + Nicotinamide adenine dinucleotide - reduced → 15-methyl-hexa-decanoyl-ACP + Nicotinamide adenine dinucleotide in the cytosol. 15-methyl-trans-hexa-dec-2-enoyl-ACPNAD+ oxidoreductase (A-specific) (EC 1.3.1.9), encoded by K429_RS0117430. MetaNetX MNXR27718.
- 12-methyl-tridecanoyl-ACP + proton + Malonyl-[acyl-carrier protein] → 14-methyl-3-oxo-pentadecanoyl-ACP + acyl carrier protein + Carbon dioxide in the cytosol. 12-methyl-tridecanoyl-ACPmalonyl-[acyl-carrier-protein] C-acyltransferase (decarboxylating) (EC 2.3.1.41), encoded by (K429_RS0108950 or K429_RS0116630 or K429_RS0116640) and (K429_RS0123995 or K429_RS0101650 or K429_RS0120825 or K429_RS0123985 or K429_RS0116855 or K429_RS0123145). MetaNetX MNXR47573.
- 14-methyl-3-oxo-pentadecanoyl-ACP + proton + Nicotinamide adenine dinucleotide phosphate - reduced ⇌ 14-methyl-3-hydroxy-pentadecanoyl-ACP + Nicotinamide adenine dinucleotide phosphate in the cytosol. 14-methyl-3-oxo-pentadecanoyl-ACPNADP+ oxidoreductase (EC 1.1.1.100), encoded by K429_RS0124980 or K429_RS0113995 or K429_RS0116675 or K429_RS0123970 or K429_RS0123115 or K429_RS0127450 or K429_RS0113240 or K429_RS0123120 or K429_RS0116625. MetaNetX MNXR27704.
- proton + Malonyl-[acyl-carrier protein] + Myristoyl-ACP (n-C14:0ACP) → 3-Oxohexadecanoyl-[acyl-carrier protein] + acyl carrier protein + Carbon dioxide in the cytosol. 3-oxoacyl-[acyl-carrier-protein] synthase (n-C16:0) (EC 2.3.1.41), encoded by ((K429_RS0120825 or K429_RS0123985 or K429_RS0123995 or K429_RS0101650 or K429_RS0123145 or K429_RS0116855) and (K429_RS0116630 or K429_RS0116640 or K429_RS0108950)) or (K429_RS0127430 or K429_RS0116670). MetaNetX MNXR81383.
- 3-Oxohexadecanoyl-[acyl-carrier protein] + proton + Nicotinamide adenine dinucleotide phosphate - reduced ⇌ R-3-hydroxypalmitoyl-[acyl-carrier protein] + Nicotinamide adenine dinucleotide phosphate in the cytosol. 3-oxoacyl-[acyl-carrier-protein] reductase (n-C16:0) (EC 1.1.1.100), encoded by K429_RS0123115 or K429_RS0113995 or K429_RS0124980 or K429_RS0116675 or K429_RS0123970 or K429_RS0116625 or K429_RS0123120 or K429_RS0127450 or K429_RS0113240. MetaNetX MNXR68186.
- proton + Malonyl-[acyl-carrier protein] + Palmitoyl-ACP (n-C16:0ACP) → 3-Oxooctadecanoyl-[acyl-carrier protein] + acyl carrier protein + Carbon dioxide in the cytosol. 3-oxoacyl-[acyl-carrier-protein] synthase (n-C18:0) (EC 2.3.1.41), encoded by (K429_RS0108950 or K429_RS0116630 or K429_RS0116640) and (K429_RS0123145 or K429_RS0116855 or K429_RS0120825 or K429_RS0123985 or K429_RS0123995 or K429_RS0101650). MetaNetX MNXR79893.
- 3-Oxooctadecanoyl-[acyl-carrier protein] + proton + Nicotinamide adenine dinucleotide phosphate - reduced ⇌ (R)-3-Hydroxyoctadecanoyl-[acyl-carrier protein] + Nicotinamide adenine dinucleotide phosphate in the cytosol. 3-oxoacyl-[acyl-carrier-protein] reductase (n-C18:0) (EC 1.1.1.100), encoded by K429_RS0123115 or K429_RS0116675 or K429_RS0123970 or K429_RS0113995 or K429_RS0124980 or K429_RS0116625 or K429_RS0123120 or K429_RS0113240 or K429_RS0127450. MetaNetX MNXR27735.
- 2-methylpropionyl-ACP,isobutyryl-ACP + proton + Malonyl-[acyl-carrier protein] → 4-methyl-3-oxo-pentanoyl-ACP + acyl carrier protein + Carbon dioxide in the cytosol. 2-methylpropionyl-ACPmalonyl-[acyl-carrier-protein] C-acyltransferase (decarboxylating) (EC 2.3.1.41), encoded by (K429_RS0108950 or K429_RS0116640 or K429_RS0116630) and (K429_RS0123145 or K429_RS0116855 or K429_RS0120825 or K429_RS0123985 or K429_RS0123995 or K429_RS0101650). MetaNetX MNXR47568.
- 4-methyl-3-oxo-pentanoyl-ACP + proton + Nicotinamide adenine dinucleotide phosphate - reduced ⇌ 4-methyl-3-hydroxy-pentanoyl-ACP + Nicotinamide adenine dinucleotide phosphate in the cytosol. 4-methyl-3-oxo-pentanoyl-ACPNADP+ oxidoreductase (EC 1.1.1.100), encoded by K429_RS0113240 or K429_RS0127450 or K429_RS0123120 or K429_RS0116625 or K429_RS0123970 or K429_RS0116675 or K429_RS0124980 or K429_RS0113995 or K429_RS0123115. MetaNetX MNXR27684.
- 3-methylbutanoyl-ACP,isovaleryl-ACP + proton + Malonyl-[acyl-carrier protein] → 5-methyl-3-oxo-hexanoyl-ACP + acyl carrier protein + Carbon dioxide in the cytosol. 3-methylbutanoyl-ACPmalonyl-[acyl-carrier-protein] C-acyltransferase (decarboxylating) (EC 2.3.1.41), encoded by (K429_RS0120825 or K429_RS0123985 or K429_RS0123995 or K429_RS0101650 or K429_RS0123145 or K429_RS0116855) and (K429_RS0116630 or K429_RS0116640 or K429_RS0108950). MetaNetX MNXR47561.
- 5-methyl-3-oxo-hexanoyl-ACP + proton + Nicotinamide adenine dinucleotide phosphate - reduced ⇌ 5-methyl-3-hydroxy-hexanoyl-ACP + Nicotinamide adenine dinucleotide phosphate in the cytosol. 5-methyl-3-oxo-hexanoyl-ACPNADP+ oxidoreductase (EC 1.1.1.100), encoded by K429_RS0127450 or K429_RS0113240 or K429_RS0116625 or K429_RS0123120 or K429_RS0113995 or K429_RS0124980 or K429_RS0123970 or K429_RS0116675 or K429_RS0123115. MetaNetX MNXR27659.
- 5-methyl-3-hydroxy-hexanoyl-ACP → 5-methyl-trans-hex-2-enoyl-ACP + Water in the cytosol. 5-methyl-3-hydroxy-hexanoyl-ACP hydro-lyase (EC 4.2.1.59), no gene assigned. MetaNetX MNXR27660.
- 5-methyl-trans-hex-2-enoyl-ACP + proton + Nicotinamide adenine dinucleotide - reduced → 5-methyl-hexanoyl-ACP + Nicotinamide adenine dinucleotide in the cytosol. 5-methyl-trans-hex-2-enoyl-ACPNAD+ oxidoreductase (A-specific) (EC 1.3.1.9), encoded by K429_RS0117430. MetaNetX MNXR27713.
- 5-methyl-hexanoyl-ACP + proton + Malonyl-[acyl-carrier protein] → 7-methyl-3-oxo-octanoyl-ACP + acyl carrier protein + Carbon dioxide in the cytosol. 5-methyl-hexanoyl-ACPmalonyl-[acyl-carrier-protein] C-acyltransferase (decarboxylating) (EC 2.3.1.41), encoded by (K429_RS0116640 or K429_RS0116630 or K429_RS0108950) and (K429_RS0123995 or K429_RS0101650 or K429_RS0120825 or K429_RS0123985 or K429_RS0116855 or K429_RS0123145). MetaNetX MNXR47562.
- 7-methyl-3-oxo-octanoyl-ACP + proton + Nicotinamide adenine dinucleotide phosphate - reduced ⇌ 7-methyl-3-hydroxy-octanoyl-ACP + Nicotinamide adenine dinucleotide phosphate in the cytosol. 7-methyl-3-oxo-octanoyl-ACPNADP+ oxidoreductase (EC 1.1.1.100), encoded by K429_RS0123115 or K429_RS0113995 or K429_RS0124980 or K429_RS0123970 or K429_RS0116675 or K429_RS0116625 or K429_RS0123120 or K429_RS0127450 or K429_RS0113240. MetaNetX MNXR27663.
- 7-methyl-3-hydroxy-octanoyl-ACP → 7-methyl-trans-oct-2-enoyl-ACP + Water in the cytosol. 7-methyl-3-hydroxy-octanoyl-ACP hydro-lyase (EC 4.2.1.59), no gene assigned. MetaNetX MNXR27664.
- 7-methyl-trans-oct-2-enoyl-ACP + proton + Nicotinamide adenine dinucleotide - reduced → 7-methyl-octanoyl-ACP + Nicotinamide adenine dinucleotide in the cytosol. 7-methyl-trans-oct-2-enoyl-ACPNAD+ oxidoreductase (A-specific) (EC 1.3.1.9), encoded by K429_RS0117430. MetaNetX MNXR27714.
- 7-methyl-octanoyl-ACP + proton + Malonyl-[acyl-carrier protein] → 9-methyl-3-oxo-decanoyl-ACP + acyl carrier protein + Carbon dioxide in the cytosol. 7-methyl-octanoyl-ACPmalonyl-[acyl-carrier-protein] C-acyltransferase (decarboxylating) (EC 2.3.1.41), encoded by (K429_RS0120825 or K429_RS0123985 or K429_RS0123995 or K429_RS0101650 or K429_RS0123145 or K429_RS0116855) and (K429_RS0116640 or K429_RS0116630 or K429_RS0108950). MetaNetX MNXR47563.
- 9-methyl-3-oxo-decanoyl-ACP + proton + Nicotinamide adenine dinucleotide phosphate - reduced ⇌ 9-methyl-3-hydroxy-decanoyl-ACP + Nicotinamide adenine dinucleotide phosphate in the cytosol. 9-methyl-3-oxo-decanoyl-ACPNADP+ oxidoreductase (EC 1.1.1.100), encoded by K429_RS0123970 or K429_RS0116675 or K429_RS0124980 or K429_RS0113995 or K429_RS0123115 or K429_RS0113240 or K429_RS0127450 or K429_RS0123120 or K429_RS0116625. MetaNetX MNXR27667.
- 9-methyl-3-hydroxy-decanoyl-ACP → 9-methyl-trans-dec-2-enoyl-ACP + Water in the cytosol. 9-methyl-3-hydroxy-decanoyl-ACP hydro-lyase (EC 4.2.1.59), no gene assigned. MetaNetX MNXR27668.
- 9-methyl-trans-dec-2-enoyl-ACP + proton + Nicotinamide adenine dinucleotide - reduced → 9-methyl-decanoyl-ACP + Nicotinamide adenine dinucleotide in the cytosol. 9-methyl-trans-dec-2-enoyl-ACPNAD+ oxidoreductase (A-specific) (EC 1.3.1.9), encoded by K429_RS0117430. MetaNetX MNXR27715.
- 9-methyl-decanoyl-ACP + proton + Malonyl-[acyl-carrier protein] → 11-methyl-3-oxo-dodecanoyl-ACP + acyl carrier protein + Carbon dioxide in the cytosol. 9-methyl-decanoyl-ACPmalonyl-[acyl-carrier-protein] C-acyltransferase (decarboxylating) (EC 2.3.1.41), encoded by (K429_RS0116640 or K429_RS0116630 or K429_RS0108950) and (K429_RS0123995 or K429_RS0101650 or K429_RS0120825 or K429_RS0123985 or K429_RS0116855 or K429_RS0123145). MetaNetX MNXR47564.
- 11-methyl-3-oxo-dodecanoyl-ACP + proton + Nicotinamide adenine dinucleotide phosphate - reduced ⇌ 11-methyl-3-hydroxy-dodecanoyl-ACP + Nicotinamide adenine dinucleotide phosphate in the cytosol. 11-methyl-3-oxo-dodecanoyl-ACPNADP+ oxidoreductase (EC 1.1.1.100), encoded by K429_RS0113240 or K429_RS0127450 or K429_RS0116625 or K429_RS0123120 or K429_RS0123970 or K429_RS0116675 or K429_RS0113995 or K429_RS0124980 or K429_RS0123115. MetaNetX MNXR27671.
- 11-methyl-3-hydroxy-dodecanoyl-ACP → 11-methyl-trans-dodec-2-enoyl-ACP + Water in the cytosol. 11-methyl-3-hydroxy-dodecanoyl-ACP hydro-lyase (EC 4.2.1.59), no gene assigned. MetaNetX MNXR27672.
- 11-methyl-trans-dodec-2-enoyl-ACP + proton + Nicotinamide adenine dinucleotide - reduced → 11-methyl-dodecanoyl-ACP + Nicotinamide adenine dinucleotide in the cytosol. 11-methyl-trans-dodec-2-enoyl-ACPNAD+ oxidoreductase (A-specific) (EC 1.3.1.9), encoded by K429_RS0117430. MetaNetX MNXR27716.
- 2-methylbutanoyl-ACP,2-methylbutyryl-ACP + proton + Malonyl-[acyl-carrier protein] → 4-methyl-3-oxo-hexanoyl-ACP + acyl carrier protein + Carbon dioxide in the cytosol. 4-methyl-3-oxo-hexanoyl-ACPmalonyl-[acyl-carrier-protein] C-acyltransferase (decarboxylating) (EC 2.3.1.41), encoded by (K429_RS0116855 or K429_RS0123145 or K429_RS0101650 or K429_RS0123995 or K429_RS0123985 or K429_RS0120825) and (K429_RS0116640 or K429_RS0116630 or K429_RS0108950). MetaNetX MNXR47554.
- 4-methyl-3-oxo-hexanoyl-ACP + proton + Nicotinamide adenine dinucleotide phosphate - reduced ⇌ 4-methyl-3-hydroxy-hexanoyl-ACP + Nicotinamide adenine dinucleotide phosphate in the cytosol. 4-methyl-3-oxo-hexanoyl-ACPNADP+ oxidoreductase (EC 1.1.1.100), encoded by K429_RS0123120 or K429_RS0116625 or K429_RS0127450 or K429_RS0113240 or K429_RS0123115 or K429_RS0124980 or K429_RS0113995 or K429_RS0116675 or K429_RS0123970. MetaNetX MNXR27634.
- 4-methyl-3-hydroxy-hexanoyl-ACP → 4-methyl-trans-hex-2-enoyl-ACP + Water in the cytosol. 4-methyl-3-hydroxy-hexanoyl-ACP hydro-lyase (EC 4.2.1.59), no gene assigned. MetaNetX MNXR27635.
- 4-methyl-trans-hex-2-enoyl-ACP + proton + Nicotinamide adenine dinucleotide - reduced → 4-methyl-hexanoyl-ACP + Nicotinamide adenine dinucleotide in the cytosol. 4-methyl-trans-hex-2-enoyl-ACPNAD+ oxidoreductase (A-specific) (EC 1.3.1.9), encoded by K429_RS0117430. MetaNetX MNXR27707.
- 4-methyl-hexanoyl-ACP + proton + Malonyl-[acyl-carrier protein] → 6-methyl-3-oxo-octanoyl-ACP + acyl carrier protein + Carbon dioxide in the cytosol. 4-methyl-hexanoyl-ACPmalonyl-[acyl-carrier-protein] C-acyltransferase (decarboxylating) (EC 2.3.1.41), encoded by (K429_RS0123995 or K429_RS0101650 or K429_RS0120825 or K429_RS0123985 or K429_RS0116855 or K429_RS0123145) and (K429_RS0108950 or K429_RS0116630 or K429_RS0116640). MetaNetX MNXR47555.
- 6-methyl-3-oxo-octanoyl-ACP + proton + Nicotinamide adenine dinucleotide phosphate - reduced ⇌ 6-methyl-3-hydroxy-octanoyl-ACP + Nicotinamide adenine dinucleotide phosphate in the cytosol. 6-methyl-3-oxo-octanoyl-ACPNADP+ oxidoreductase (EC 1.1.1.100), encoded by K429_RS0113240 or K429_RS0127450 or K429_RS0116625 or K429_RS0123120 or K429_RS0116675 or K429_RS0123970 or K429_RS0113995 or K429_RS0124980 or K429_RS0123115. MetaNetX MNXR27638.
- 6-methyl-3-hydroxy-octanoyl-ACP → 6-methyl-trans-oct-2-enoyl-ACP + Water in the cytosol. 6-methyl-3-hydroxy-octanoyl-ACP hydro-lyase (EC 4.2.1.59), no gene assigned. MetaNetX MNXR27639.
- 6-methyl-trans-oct-2-enoyl-ACP + proton + Nicotinamide adenine dinucleotide - reduced → 6-methyl-octanoyl-ACP + Nicotinamide adenine dinucleotide in the cytosol. 6-methyl-trans-oct-2-enoyl-ACPNAD+ oxidoreductase (A-specific) (EC 1.3.1.9), encoded by K429_RS0117430. MetaNetX MNXR27708.
- 6-methyl-octanoyl-ACP + proton + Malonyl-[acyl-carrier protein] → 8-methyl-3-oxo-decanoyl-ACP + acyl carrier protein + Carbon dioxide in the cytosol. 6-methyl-octanoyl-ACPmalonyl-[acyl-carrier-protein] C-acyltransferase (decarboxylating) (EC 2.3.1.41), encoded by (K429_RS0123995 or K429_RS0101650 or K429_RS0120825 or K429_RS0123985 or K429_RS0116855 or K429_RS0123145) and (K429_RS0116630 or K429_RS0116640 or K429_RS0108950). MetaNetX MNXR47556.
- 8-methyl-3-oxo-decanoyl-ACP + proton + Nicotinamide adenine dinucleotide phosphate - reduced ⇌ 8-methyl-3-hydroxy-decanoyl-ACP + Nicotinamide adenine dinucleotide phosphate in the cytosol. 8-methyl-3-oxo-decanoyl-ACPNADP+ oxidoreductase (EC 1.1.1.100), encoded by K429_RS0123115 or K429_RS0123970 or K429_RS0116675 or K429_RS0113995 or K429_RS0124980 or K429_RS0116625 or K429_RS0123120 or K429_RS0113240 or K429_RS0127450. MetaNetX MNXR27642.
- 8-methyl-3-hydroxy-decanoyl-ACP → 8-methyl-trans-dec-2-enoyl-ACP + Water in the cytosol. 8-methyl-3-hydroxy-decanoyl-ACP hydro-lyase (EC 4.2.1.59), no gene assigned. MetaNetX MNXR27643.
- 8-methyl-trans-dec-2-enoyl-ACP + proton + Nicotinamide adenine dinucleotide - reduced → 8-methyl-decanoyl-ACP + Nicotinamide adenine dinucleotide in the cytosol. 8-methyl-trans-dec-2-enoyl-ACPNAD+ oxidoreductase (A-specific) (EC 1.3.1.9), encoded by K429_RS0117430. MetaNetX MNXR27709.
- 8-methyl-decanoyl-ACP + proton + Malonyl-[acyl-carrier protein] → 10-methyl-3-oxo-dodecanoyl-ACP + acyl carrier protein + Carbon dioxide in the cytosol. 8-methyl-decanoyl-ACPmalonyl-[acyl-carrier-protein] C-acyltransferase (decarboxylating) (EC 2.3.1.41), encoded by (K429_RS0116855 or K429_RS0123145 or K429_RS0123995 or K429_RS0101650 or K429_RS0120825 or K429_RS0123985) and (K429_RS0108950 or K429_RS0116640 or K429_RS0116630). MetaNetX MNXR47557.
- 10-methyl-3-oxo-dodecanoyl-ACP + proton + Nicotinamide adenine dinucleotide phosphate - reduced ⇌ 10-methyl-3-hydroxy-dodecanoyl-ACP + Nicotinamide adenine dinucleotide phosphate in the cytosol. 10-methyl-3-oxo-dodecanoyl-ACPNADP+ oxidoreductase (EC 1.1.1.100), encoded by K429_RS0123115 or K429_RS0124980 or K429_RS0113995 or K429_RS0116675 or K429_RS0123970 or K429_RS0123120 or K429_RS0116625 or K429_RS0127450 or K429_RS0113240. MetaNetX MNXR27646.
- 10-methyl-3-hydroxy-dodecanoyl-ACP → 10-methyl-trans-dodec-2-enoyl-ACP + Water in the cytosol. 10-methyl-3-hydroxy-dodecanoyl-ACP hydro-lyase (EC 4.2.1.59), no gene assigned. MetaNetX MNXR27647.
- 10-methyl-trans-dodec-2-enoyl-ACP + proton + Nicotinamide adenine dinucleotide - reduced → 10-methyl-dodecanoyl-ACP + Nicotinamide adenine dinucleotide in the cytosol. 10-methyl-trans-dodec-2-enoyl-ACPNAD+ oxidoreductase (A-specific) (EC 1.3.1.9), encoded by K429_RS0117430. MetaNetX MNXR27710.
- 4-methyl-pentanoyl-ACP + proton + Malonyl-[acyl-carrier protein] → 6-methyl-3-oxo-heptanoyl-ACP + acyl carrier protein + Carbon dioxide in the cytosol. 4-methyl-pentanoyl-ACPmalonyl-[acyl-carrier-protein] C-acyltransferase (decarboxylating) (EC 2.3.1.41), encoded by (K429_RS0108950 or K429_RS0116630 or K429_RS0116640) and (K429_RS0123145 or K429_RS0116855 or K429_RS0120825 or K429_RS0123985 or K429_RS0123995 or K429_RS0101650). MetaNetX MNXR47569.
- 6-methyl-3-oxo-heptanoyl-ACP + proton + Nicotinamide adenine dinucleotide phosphate - reduced ⇌ 6-methyl-3-hydroxy-heptanoyl-ACP + Nicotinamide adenine dinucleotide phosphate in the cytosol. 6-methyl-3-oxo-heptanoyl-ACPNADP+ oxidoreductase (EC 1.1.1.100), encoded by K429_RS0113240 or K429_RS0127450 or K429_RS0123120 or K429_RS0116625 or K429_RS0123970 or K429_RS0116675 or K429_RS0124980 or K429_RS0113995 or K429_RS0123115. MetaNetX MNXR27688.
- Butyryl-ACP (n-C4:0ACP) + proton + Malonyl-[acyl-carrier protein] → 3-Oxohexanoyl-[acyl-carrier protein] + acyl carrier protein + Carbon dioxide in the cytosol. 3-oxoacyl-[acyl-carrier-protein] synthase (n-C6:0) (EC 2.3.1.41), encoded by ((K429_RS0108950 or K429_RS0116630 or K429_RS0116640) and (K429_RS0123145 or K429_RS0116855 or K429_RS0123985 or K429_RS0120825 or K429_RS0101650 or K429_RS0123995)) or (K429_RS0127430 or K429_RS0116670). MetaNetX MNXR81385.
- 3-Oxohexanoyl-[acyl-carrier protein] + proton + Nicotinamide adenine dinucleotide phosphate - reduced ⇌ (R)-3-Hydroxyhexanoyl-[acyl-carrier protein] + Nicotinamide adenine dinucleotide phosphate in the cytosol. 3-oxoacyl-[acyl-carrier-protein] reductase (n-C6:0) (EC 1.1.1.100), encoded by K429_RS0116625 or K429_RS0123120 or K429_RS0127450 or K429_RS0113240 or K429_RS0123115 or K429_RS0113995 or K429_RS0124980 or K429_RS0116675 or K429_RS0123970. MetaNetX MNXR68190.
- 6-methyl-heptanoyl-ACP + proton + Malonyl-[acyl-carrier protein] → 8-methyl-3-oxo-nonanoyl-ACP + acyl carrier protein + Carbon dioxide in the cytosol. 6-methyl-heptanoyl-ACPmalonyl-[acyl-carrier-protein] C-acyltransferase (decarboxylating) (EC 2.3.1.41), encoded by (K429_RS0116630 or K429_RS0116640 or K429_RS0108950) and (K429_RS0123995 or K429_RS0101650 or K429_RS0120825 or K429_RS0123985 or K429_RS0116855 or K429_RS0123145). MetaNetX MNXR47570.
- 8-methyl-3-oxo-nonanoyl-ACP + proton + Nicotinamide adenine dinucleotide phosphate - reduced ⇌ 8-methyl-3-hydroxy-nonanoyl-ACP + Nicotinamide adenine dinucleotide phosphate in the cytosol. 8-methyl-3-oxo-nonanoyl-ACPNADP+ oxidoreductase (EC 1.1.1.100), encoded by K429_RS0116625 or K429_RS0123120 or K429_RS0113240 or K429_RS0127450 or K429_RS0123115 or K429_RS0123970 or K429_RS0116675 or K429_RS0113995 or K429_RS0124980. MetaNetX MNXR27692.
- proton + Hexanoyl-ACP (n-C6:0ACP) + Malonyl-[acyl-carrier protein] → 3-Oxooctanoyl-[acyl-carrier protein] + acyl carrier protein + Carbon dioxide in the cytosol. 3-oxoacyl-[acyl-carrier-protein] synthase (n-C8:0) (EC 2.3.1.41), encoded by ((K429_RS0108950 or K429_RS0116640 or K429_RS0116630) and (K429_RS0123145 or K429_RS0116855 or K429_RS0123985 or K429_RS0120825 or K429_RS0101650 or K429_RS0123995)) or (K429_RS0116670 or K429_RS0127430). MetaNetX MNXR81386.
- 3-Oxooctanoyl-[acyl-carrier protein] + proton + Nicotinamide adenine dinucleotide phosphate - reduced ⇌ (R)-3-Hydroxyoctanoyl-[acyl-carrier protein] + Nicotinamide adenine dinucleotide phosphate in the cytosol. 3-oxoacyl-[acyl-carrier-protein] reductase (n-C8:0) (EC 1.1.1.100), encoded by K429_RS0123120 or K429_RS0116625 or K429_RS0127450 or K429_RS0113240 or K429_RS0123115 or K429_RS0124980 or K429_RS0113995 or K429_RS0123970 or K429_RS0116675. MetaNetX MNXR68191.
- 8-methyl-nonanoyl-ACP + proton + Malonyl-[acyl-carrier protein] → 10-methyl-3-oxo-undecanoyl-ACP + acyl carrier protein + Carbon dioxide in the cytosol. 8-methyl-nonanoyl-ACPmalonyl-[acyl-carrier-protein] C-acyltransferase (decarboxylating) (EC 2.3.1.41), encoded by (K429_RS0101650 or K429_RS0123995 or K429_RS0123985 or K429_RS0120825 or K429_RS0116855 or K429_RS0123145) and (K429_RS0108950 or K429_RS0116630 or K429_RS0116640). MetaNetX MNXR47571.
- 10-methyl-3-oxo-undecanoyl-ACP + proton + Nicotinamide adenine dinucleotide phosphate - reduced ⇌ 10-methyl-3-hydroxy-undecanoyl-ACP + Nicotinamide adenine dinucleotide phosphate in the cytosol. 10-methyl-3-oxo-undecanoyl-ACPNADP+ oxidoreductase (EC 1.1.1.100), encoded by K429_RS0127450 or K429_RS0113240 or K429_RS0116625 or K429_RS0123120 or K429_RS0113995 or K429_RS0124980 or K429_RS0123970 or K429_RS0116675 or K429_RS0123115. MetaNetX MNXR27696.
- Acetyl-ACP + proton + Malonyl-[acyl-carrier protein] → acyl carrier protein + Acetoacetyl-ACP + Carbon dioxide in the cytosol. beta-ketoacyl-ACP synthase (EC 2.3.1.41), encoded by ((K429_RS0120825 or K429_RS0123985 or K429_RS0123995 or K429_RS0101650 or K429_RS0123145 or K429_RS0116855) and (K429_RS0108950 or K429_RS0116640 or K429_RS0116630)) or (K429_RS0127430 or K429_RS0116670). MetaNetX MNXR83172.
- Acetoacetyl-ACP + proton + Nicotinamide adenine dinucleotide phosphate - reduced ⇌ (3R)-3-Hydroxyacyl-[acyl-carrier protein] + Nicotinamide adenine dinucleotide phosphate in the cytosol. 3-oxoacyl-[acyl-carrier-protein] reductase (n-C4:0) (EC 1.1.1.100), encoded by K429_RS0124980 or K429_RS0113995 or K429_RS0123970 or K429_RS0116675 or K429_RS0123115 or K429_RS0127450 or K429_RS0113240 or K429_RS0123120 or K429_RS0116625. MetaNetX MNXR74285.
- 10-methyl-trans-undec-2-enoyl-ACP + proton + Nicotinamide adenine dinucleotide - reduced → 10-methyl-undecanoyl-ACP + Nicotinamide adenine dinucleotide in the cytosol. 10-methyl-trans-undec-2-enoyl-ACPNAD+ oxidoreductase (A-specific) (EC 1.3.1.9), encoded by K429_RS0117430. MetaNetX MNXR27722.
- proton + Nicotinamide adenine dinucleotide - reduced + trans-Dodec-2-enoyl-[acyl-carrier protein] → Dodecanoyl-ACP (n-C12:0ACP) + Nicotinamide adenine dinucleotide in the cytosol. enoyl-[acyl-carrier-protein] reductase (NADH) (n-C12:0) (EC 1.3.1.9), encoded by K429_RS0117430. MetaNetX MNXR68770.
- 12-methyl-trans-tridec-2-enoyl-ACP + proton + Nicotinamide adenine dinucleotide - reduced → 12-methyl-tridecanoyl-ACP + Nicotinamide adenine dinucleotide in the cytosol. 12-methyl-trans-tridec-2-enoyl-ACPNAD+ oxidoreductase (A-specific) (EC 1.3.1.9), encoded by K429_RS0117430. MetaNetX MNXR27723.
- proton + Nicotinamide adenine dinucleotide - reduced + trans-Tetradec-2-enoyl-[acyl-carrier protein] → Myristoyl-ACP (n-C14:0ACP) + Nicotinamide adenine dinucleotide in the cytosol. enoyl-[acyl-carrier-protein] reductase (NADH) (n-C14:0) (EC 1.3.1.9), encoded by K429_RS0117430. MetaNetX MNXR68773.
- 14-methyl-trans-pentadec-2-enoyl-ACP + proton + Nicotinamide adenine dinucleotide - reduced → 14-methyl-pentadecanoyl-ACP + Nicotinamide adenine dinucleotide in the cytosol. 14-methyl-trans-pentadec-2-enoyl-ACPNAD+ oxidoreductase (A-specific) (EC 1.3.1.9), encoded by K429_RS0117430. MetaNetX MNXR27724.
- proton + Nicotinamide adenine dinucleotide - reduced + trans-Hexadec-2-enoyl-[acyl-carrier protein] → Nicotinamide adenine dinucleotide + Palmitoyl-ACP (n-C16:0ACP) in the cytosol. enoyl-[acyl-carrier-protein] reductase (NADH) (n-C16:0) (EC 1.3.1.9), encoded by K429_RS0117430. MetaNetX MNXR74372.
- proton + Nicotinamide adenine dinucleotide - reduced + trans-octadec-2-enoyl-[acyl-carrier protein] → Nicotinamide adenine dinucleotide + Octadecanoyl-ACP (n-C18:0ACP) in the cytosol. enoyl-[acyl-carrier-protein] reductase (NADH) (n-C18:0) (EC 1.3.1.9), encoded by K429_RS0117430. MetaNetX MNXR27738.
- But-2-enoyl-[acyl-carrier protein] + proton + Nicotinamide adenine dinucleotide - reduced → Butyryl-ACP (n-C4:0ACP) + Nicotinamide adenine dinucleotide in the cytosol. enoyl-[acyl-carrier-protein] reductase (NADH) (n-C4:0) (EC 1.3.1.9), encoded by K429_RS0117430.
- 4-methyl-trans-pent-2-enoyl-ACP + proton + Nicotinamide adenine dinucleotide - reduced → 4-methyl-pentanoyl-ACP + Nicotinamide adenine dinucleotide in the cytosol. 4-methyl-trans-pent-2-enoyl-ACPNAD+ oxidoreductase (A-specific) (EC 1.3.1.9), encoded by K429_RS0117430. MetaNetX MNXR27719.
- proton + Nicotinamide adenine dinucleotide - reduced + trans-Hex-2-enoyl-[acyl-carrier protein] → Hexanoyl-ACP (n-C6:0ACP) + Nicotinamide adenine dinucleotide in the cytosol. enoyl-[acyl-carrier-protein] reductase (NADH) (n-C6:0) (EC 1.3.1.9), encoded by K429_RS0117430. MetaNetX MNXR68780.
- 6-methyl-trans-hept-2-enoyl-ACP + proton + Nicotinamide adenine dinucleotide - reduced → 6-methyl-heptanoyl-ACP + Nicotinamide adenine dinucleotide in the cytosol. 6-methyl-trans-hept-2-enoyl-ACPNAD+ oxidoreductase (A-specific) (EC 1.3.1.9), encoded by K429_RS0117430. MetaNetX MNXR27720.
- proton + Nicotinamide adenine dinucleotide - reduced + trans-Oct-2-enoyl-[acyl-carrier protein] → Nicotinamide adenine dinucleotide + Octanoyl-ACP (n-C8:0ACP) in the cytosol. enoyl-[acyl-carrier-protein] reductase (NADH) (n-C8:0) (EC 1.3.1.9), encoded by K429_RS0117430. MetaNetX MNXR68782.
- 8-methyl-trans-non-2-enoyl-ACP + proton + Nicotinamide adenine dinucleotide - reduced → 8-methyl-nonanoyl-ACP + Nicotinamide adenine dinucleotide in the cytosol. 8-methyl-trans-non-2-enoyl-ACPNAD+ oxidoreductase (A-specific) (EC 1.3.1.9), encoded by K429_RS0117430. MetaNetX MNXR27721.
- ATP + Coenzyme A + tetradecanoate (n-C14:0) → AMP + Diphosphate + Tetradecanoyl-CoA (n-C14:0CoA) in the cytosol. Fatty-Acid- Coenzyme A Ligase (Tetradecanoate) (EC 6.2.1.3), encoded by K429_RS0123140 or K429_RS0123315 or K429_RS0112420 or K429_RS0126600 or K429_RS0108100 or K429_RS0103090 or K429_RS0123975.
- ATP + Coenzyme A + Hexadecanoate (n-C16:0) → AMP + Palmitoyl-CoA (n-C16:0CoA) + Diphosphate in the cytosol. C160 Fatty Acid Activation (EC 6.2.1.3), encoded by K429_RS0123140 or K429_RS0126600 or K429_RS0112420 or K429_RS0123315 or K429_RS0108100 or K429_RS0103090 or K429_RS0123975.
- ATP + Coenzyme A + Hexadecenoate (n-C16:1) ⇌ AMP + Hexadecenoyl-CoA (n-C16:1CoA) + Diphosphate in the cytosol. Fatty-Acid- Coenzyme A Ligase (Hexadecenoate), encoded by K429_RS0103090 or K429_RS0108100 or K429_RS0123975 or K429_RS0123140 or K429_RS0123315 or K429_RS0112420 or K429_RS0126600. MetaNetX MNXR99156.
- ATP + Coenzyme A + octadecanoate (n-C18:0) → AMP + Diphosphate + Stearoyl-CoA (n-C18:0CoA) in the cytosol. C180 Fatty Acid Activation (EC 6.2.1.3), encoded by K429_RS0108100 or K429_RS0103090 or K429_RS0123975 or K429_RS0123140 or K429_RS0126600 or K429_RS0112420 or K429_RS0123315.
- ATP + Coenzyme A + octadecenoate (n-C18:1) → AMP + Octadecenoyl-CoA (n-C18:1CoA) + Diphosphate in the cytosol. C181 Fatty Acid Activation (EC 6.2.1.3), encoded by K429_RS0108100 or K429_RS0103090 or K429_RS0123975 or K429_RS0123140 or K429_RS0123315 or K429_RS0112420 or K429_RS0126600.
- ATP + Coenzyme A + Fatty acid (Anteiso-C15:0) ⇌ fa4coa,Anteiso-C15:0 CoA Anteisopentadecanoyl-CoA + AMP + Diphosphate in the cytosol. fatty-acid--CoA ligase (ANTEISO15) (EC 6.2.1.3), encoded by K429_RS0123140 or K429_RS0126600 or K429_RS0123315 or K429_RS0112420 or K429_RS0103090 or K429_RS0108100 or K429_RS0123975. MetaNetX MNXR27602.
- ATP + Coenzyme A + Fatty acid (Anteiso-C17:0) ⇌ fa12coa,Anteiso-C17:0 CoA Anteisoheptadecanoyl-CoA + AMP + Diphosphate in the cytosol. fatty-acid--CoA ligase (ANTEISO17) (EC 6.2.1.3), encoded by K429_RS0108100 or K429_RS0103090 or K429_RS0123975 or K429_RS0123140 or K429_RS0123315 or K429_RS0112420 or K429_RS0126600. MetaNetX MNXR27605.
- ATP + Coenzyme A + Fatty acid (Iso-C14:0) ⇌ AMP + fa1coa,Iso-C14:0 CoA Isotetradecanoyl-CoA + Diphosphate in the cytosol. fatty-acid--CoA ligase (ISO14) (EC 6.2.1.3), encoded by K429_RS0123140 or K429_RS0126600 or K429_RS0123315 or K429_RS0112420 or K429_RS0108100 or K429_RS0103090 or K429_RS0123975. MetaNetX MNXR27601.
- ATP + Coenzyme A + Fatty acid (Iso-C15:0) ⇌ AMP + fa3coa,Iso-C15:0 CoA Isopentadecanoyl-CoA + Diphosphate in the cytosol. fatty-acid--CoA ligase (ISO15) (EC 6.2.1.3), encoded by K429_RS0123975 or K429_RS0108100 or K429_RS0103090 or K429_RS0112420 or K429_RS0123315 or K429_RS0126600 or K429_RS0123140. MetaNetX MNXR27603.
- ATP + Coenzyme A + Fatty acid (iso-C16:0) ⇌ AMP + fa6coa,Iso-C16:0 CoA Isohexadecanoyl-CoA + Diphosphate in the cytosol. fatty-acid--CoA ligase (ISO16) (EC 6.2.1.3), encoded by K429_RS0123975 or K429_RS0103090 or K429_RS0108100 or K429_RS0126600 or K429_RS0123315 or K429_RS0112420 or K429_RS0123140. MetaNetX MNXR27604.
- ATP + Coenzyme A + Fatty acid (Iso-C17:0) ⇌ AMP + fa11coa, Iso-C17:0 CoA Isoheptadecanoyl-CoA + Diphosphate in the cytosol. fatty-acid--CoA ligase (ISO17) (EC 6.2.1.3), encoded by K429_RS0123975 or K429_RS0108100 or K429_RS0103090 or K429_RS0126600 or K429_RS0112420 or K429_RS0123315 or K429_RS0123140. MetaNetX MNXR27606.